Biotin metabolism - Francisella tularensis subsp. holarctica FTNF002-00
KEGG pathway fta00780
Organism: Francisella tularensis subsp. holarctica FTNF002-00 (Prokaryotes > Bacteria > other Gammaproteobacteria > Francisella)
Projected from a reference pathway through KEGG orthologs, so not all of it need apply to this organism.
Class: Metabolism > Metabolism of cofactors and vitamins

Biotin (vitamin H or vitamin B7) is the essential cofactor of biotin-dependent carboxylases, such as pyruvate carboxylase and acetyl-CoA carboxylase. Mammals cannot synthesize biotin, while in bacteria, fungi, and plants it is synthesized from pimelate thioester through different pathways. In E. coli and many organisms, pimelate thioester is derived from malonyl-ACP. The pathway starts with the methylation to malonyl-ACP methyl ester, followed by the fatty acid chain elongation cycle to form pimeloyl-ACP methyl ester, which is then demethylated to form pimeloyl-ACP. Pimeloyl-ACP is converted to biotin through the final four steps in the biotin bicyclic ring assembly, which are conserved among biotin-producing organisms. In B. subtilis, biotin is derived from pimeloyl-ACP formed by oxidative cleavage of long-chain acyl-ACPs. Some bacteria synthesize biotin from pimeloyl-CoA derived from pimelate. Biotin is covalently attached to biotin-dependent carboxylase by biotin protein ligase, also known as holocarboxylase synthase in mammals, to form an active holocarboxylase. After degradation of the biotinylated carboxylase into biocytin, it is further degraded by biotinidase to release free biotin, which is recycled in holocarboxylase synthesis. Biotin is catabolized by beta-oxidation of the valeric acid side chain or oxidation of sulfur in the heterocyclic ring.

## Pimeloyl-ACP biosynthesis, BioC-BioH pathway, malonyl-ACP => pimeloyl-ACP (module M00572, complete in this genome)
Step 1: Malonyl-[acyl-carrier protein] => Malonyl-[acp] methyl ester. S-Adenosyl-L-methionine + Malonyl-[acyl-carrier protein] <=> S-Adenosyl-L-homocysteine + Malonyl-[acp] methyl ester (R09543, EC 2.1.1.197). Catalysed by malonyl-CoA O-methyltransferase: FTA_1347.
Step 2: Malonyl-[acp] methyl ester => 3-Ketoglutaryl-[acp] methyl ester. Malonyl-[acp] methyl ester + Malonyl-[acyl-carrier protein] <=> 3-Ketoglutaryl-[acp] methyl ester + CO2 + Acyl-carrier protein (R10115, EC 2.3.1.179). Catalysed by 3-oxoacyl-[acyl-carrier-protein] synthase II: FTA_1200.
Step 3: 3-Ketoglutaryl-[acp] methyl ester => 3-Hydroxyglutaryl-[acp] methyl ester. 3-Ketoglutaryl-[acp] methyl ester + NADPH + H+ <=> 3-Hydroxyglutaryl-[acp] methyl ester + NADP+ (R10116, EC 1.1.1.100). Catalysed by 3-oxoacyl-[acyl-carrier protein] reductase: fabG (FTA_1202), FTA_1318.
Step 4: 3-Hydroxyglutaryl-[acp] methyl ester => Enoylglutaryl-[acp] methyl ester. 3-Hydroxyglutaryl-[acp] methyl ester <=> Enoylglutaryl-[acp] methyl ester + H2O (R10117, EC 4.2.1.59). Catalysed by 3-hydroxyacyl-[acyl-carrier-protein] dehydratase: fabZ (FTA_0571).
Step 5: Enoylglutaryl-[acp] methyl ester => Glutaryl-[acp] methyl ester. Enoylglutaryl-[acp] methyl ester + NADPH + H+ <=> Glutaryl-[acp] methyl ester + NADP+ (R10118, EC 1.3.1.10). Catalysed by enoyl-[acyl-carrier protein] reductase I: FTA_1529.
Step 6: Glutaryl-[acp] methyl ester => 3-Ketopimeloyl-[acp] methyl ester. Glutaryl-[acp] methyl ester + Malonyl-[acyl-carrier protein] <=> 3-Ketopimeloyl-[acp] methyl ester + CO2 + Acyl-carrier protein (R10119, EC 2.3.1.179). Catalysed by 3-oxoacyl-[acyl-carrier-protein] synthase II: FTA_1200.
Step 7: 3-Ketopimeloyl-[acp] methyl ester => 3-Hydroxypimeloyl-[acp] methyl ester. 3-Ketopimeloyl-[acp] methyl ester + NADPH + H+ <=> 3-Hydroxypimeloyl-[acp] methyl ester + NADP+ (R10120, EC 1.1.1.100). Catalysed by 3-oxoacyl-[acyl-carrier protein] reductase: fabG, FTA_1318.
Step 8: 3-Hydroxypimeloyl-[acp] methyl ester => Enoylpimeloyl-[acp] methyl ester. 3-Hydroxypimeloyl-[acp] methyl ester <=> Enoylpimeloyl-[acp] methyl ester + H2O (R10121, EC 4.2.1.59). Catalysed by 3-hydroxyacyl-[acyl-carrier-protein] dehydratase: fabZ.
Step 9: Enoylpimeloyl-[acp] methyl ester => Pimeloyl-[acyl-carrier protein] methyl ester. Enoylpimeloyl-[acp] methyl ester + NADPH + H+ <=> Pimeloyl-[acyl-carrier protein] methyl ester + NADP+ (R10122, EC 1.3.1.10). Catalysed by enoyl-[acyl-carrier protein] reductase I: FTA_1529.
Step 10: Pimeloyl-[acyl-carrier protein] methyl ester => Pimeloyl-[acyl-carrier protein]. Pimeloyl-[acyl-carrier protein] methyl ester + H2O <=> Pimeloyl-[acyl-carrier protein] + Methanol (R09725, EC 3.1.1.85). Catalysed by pimeloyl-[acyl-carrier protein] methyl ester esterase: FTA_1339.

## Biotin biosynthesis, pimeloyl-ACP/CoA => biotin (module M00123, complete in this genome)
Step 1: Pimeloyl-[acyl-carrier protein] => 8-Amino-7-oxononanoate. Pimeloyl-[acyl-carrier protein] + L-Alanine <=> 8-Amino-7-oxononanoate + Acyl-carrier protein + CO2 (R10124, EC 2.3.1.47). Catalysed by 8-amino-7-oxononanoate synthase: FTA_1346.
Step 2: New starting compound: Pimeloyl-CoA => 8-Amino-7-oxononanoate. Pimeloyl-CoA + L-Alanine <=> 8-Amino-7-oxononanoate + CoA + CO2 (R03210, EC 2.3.1.47). Catalysed by 8-amino-7-oxononanoate synthase: FTA_1346.
Step 3: 8-Amino-7-oxononanoate => 7,8-Diaminononanoate. S-Adenosyl-L-methionine + 8-Amino-7-oxononanoate <=> S-Adenosyl-4-methylthio-2-oxobutanoate + 7,8-Diaminononanoate (R03231, EC 2.6.1.62). Catalysed by adenosylmethionine---8-amino-7-oxononanoate aminotransferase: FTA_1344.
Step 4: 7,8-Diaminononanoate => Dethiobiotin. ATP + 7,8-Diaminononanoate + CO2 <=> ADP + Orthophosphate + Dethiobiotin (R03182, EC 6.3.3.3). Catalysed by dethiobiotin synthetase: bioD (FTA_1348).
Step 5: Dethiobiotin => Biotin. Dethiobiotin + Sulfur donor + 2 S-Adenosyl-L-methionine + 2 e- + 2 H+ <=> Biotin + 2 L-Methionine + 2 5'-Deoxyadenosine (R01078, EC 2.8.1.6). Catalysed by biotin synthase: bioB (FTA_1345).

## Further reactions
- 8-Amino-7-(carboxyamino)nonanoate => Dethiobiotin. 8-Amino-7-(carboxyamino)nonanoate + ATP <=> Dethiobiotin + ADP + Orthophosphate (R12934, EC 6.3.3.3). Catalysed by dethiobiotin synthetase: bioD.
- Biotin => Biotinyl-5'-AMP. ATP + Biotin <=> Diphosphate + Biotinyl-5'-AMP (R01074, EC 6.3.4.15). Catalysed by BirA family transcriptional regulator, biotin operon repressor / biotin---[acetyl-CoA-carboxylase] ligase: FTA_1349, FTA_1671.
- Biotinyl-5'-AMP => Holo-[carboxylase]. Biotinyl-5'-AMP + Apo-[carboxylase] <=> AMP + Holo-[carboxylase] (R05145, EC 6.3.4.15). Catalysed by BirA family transcriptional regulator, biotin operon repressor / biotin---[acetyl-CoA-carboxylase] ligase: FTA_1349, FTA_1671.

## Modules complete in this genome
- Biotin biosynthesis, pimeloyl-ACP/CoA => biotin (M00123)
- Pimeloyl-ACP biosynthesis, BioC-BioH pathway, malonyl-ACP => pimeloyl-ACP (M00572)
